One subsystem of 483.52 (emmamglass/PATHGENN), a genome-scale metabolic model of Neisseria cinerea: 8 reactions and 18 genes.
The model file names no subsystems; reactions are grouped by the subsystem or pathway that their identifiers have in BiGG, VMH, KEGG or MetaCyc, so a group may be only a fragment of its pathway.
Gene identifiers with a prefix, such as ncz:NCTC10294_00232, appear to be sequence matches in KEGG and can belong to other species.

1. Aminomethyltransferase, EC 1.4.4.2, 1.8.1.4, 2.1.2.10
   Glycine + Tetrahydrofolate + NAD ⇌ 5-10-Methylenetetrahydrofolate + NADH + CO2 + NH3  (cytosol)
   Genes: ncz:NCTC10294_00232 or ncz:NCTC10294_00867 or ncz:NCTC10294_00231 or ncz:NCTC10294_00609 or ncz:NCTC10294_00858 or ncz:NCTC10294_01139 or age:AA314_08926

2. Phosphoglycolate Phosphatase, Glyoxysomal, EC 3.1.3.18
   2-Phosphoglycolate + H2O → Glycolate + Phosphate  (cytosol)
   Genes: mico:GDR74_02335 or dex:HWD60_14725 or ncz:NCTC10294_00964 or ncz:NCTC10294_00113

3. (S)-2-Hydroxy-Acid Oxidase, EC 1.1.3.15
   O2 + Glycolate → H2O2 + Glyoxalate  (cytosol)
   Genes: hyo:NNO_0313 or tcm:HL41_07295

4. Glycolate dehydrogenase (NAD), EC 1.1.1.26, 1.1.1.29, 1.1.99.14
   NAD + Glycolate ⇌ NADH + Glyoxalate + H+  (cytosol)
   Genes: ncz:NCTC10294_01581

5. 2-Keto-4-Hydroxyglutaric Aldolase, EC 4.1.3.16, 4.1.3.42
   4-Hydroxy-2-oxoglutarate ⇌ Pyruvate + Glyoxalate  (cytosol)
   Genes: ncz:NCTC10294_00843

6. Nad+ Oxidoreductase, EC 1.17.1.9, 1.2.1.2
   NAD + Formate → NADH + CO2  (cytosol)
   Genes: sul:SYO3AOP1_0029

7. Glycolaldehyde Dehydrogenase, EC 1.2.1.21
   H2O + NAD + Glycolaldehyde → NADH + 2 H+ + Glycolate  (cytosol)
   Genes: ncz:NCTC10294_01745

8. CAT, EC 1.11.1.21, 1.11.1.6
   2 H2O2 → 2 H2O + O2  (cytosol)
   Genes: ncz:NCTC10294_01303

Genes: ncz:NCTC10294_00232, ncz:NCTC10294_00867, ncz:NCTC10294_00231, ncz:NCTC10294_00609, ncz:NCTC10294_00858, ncz:NCTC10294_01139, age:AA314_08926, mico:GDR74_02335, dex:HWD60_14725, ncz:NCTC10294_00964, ncz:NCTC10294_00113, sul:SYO3AOP1_0029, hyo:NNO_0313, tcm:HL41_07295, ncz:NCTC10294_01581, ncz:NCTC10294_00843, ncz:NCTC10294_01745, ncz:NCTC10294_01303

Subsystem: Glyoxylate and dicarboxylate metabolism